1407463.3 (emmamglass/PATHGENN): genome-scale metabolic model of Helicobacter pylori BM012S
File 1407463.3.sbml in the GitHub repository emmamglass/PATHGENN.

The model has 783 reactions, 874 metabolites and 459 genes. Metabolites by compartment: cytosol 821, extracellular 53.
The model file names no subsystems; reactions are grouped by the subsystem or pathway that their identifiers have in BiGG, VMH, KEGG or MetaCyc, so a group may be only a fragment of its pathway.

Subsystems (reactions, genes):
- Reactions with no subsystem: 78, 58
- Purine metabolism: 59, 39
- Exchange and demand reactions: 54, 0
- Transport: 46, 0
- Pyrimidine metabolism: 42, 33
- Fatty acid biosynthesis: 39, 11
- Lipopolysaccharide biosynthesis: 19, 19
- Phenylalanine, tyrosine and tryptophan biosynthesis: 18, 21
- Cysteine and methionine metabolism: 18, 27
- Arginine and proline metabolism: 18, 15
- Ubiquinone and other terpenoid-quinone biosynthesis: 18, 12
- Glycine, serine and threonine metabolism: 17, 16
- Amino sugar and nucleotide sugar metabolism: 16, 12
- Folate biosynthesis: 16, 14
- Glycolysis / Gluconeogenesis: 16, 21
- Glycerophospholipid metabolism: 15, 10
- Pentose phosphate pathway: 14, 14
- Alanine, aspartate and glutamate metabolism: 14, 14
- Porphyrin and chlorophyll metabolism: 13, 14
- Terpenoid backbone biosynthesis: 10, 9
- Pantothenate and CoA biosynthesis: 10, 7
- Thiamine metabolism: 10, 8
- Nicotinate and nicotinamide metabolism: 10, 10
- Lysine biosynthesis: 10, 11
- Glutathione metabolism: 9, 5
- Riboflavin metabolism: 8, 6
- Valine, leucine and isoleucine degradation: 8, 3
- Fructose and mannose metabolism: 7, 7
- Valine, leucine and isoleucine biosynthesis: 7, 1
- Citrate cycle (TCA cycle): 7, 8
- Glyoxylate and dicarboxylate metabolism: 6, 11
- Pyruvate metabolism: 6, 8
- Peptidoglycan biosynthesis: 6, 9
- Propanoate metabolism: 6, 12
- Selenocompound metabolism: 6, 13
- Biotin metabolism: 6, 5
- Phenylalanine metabolism: 6, 6
- Methane metabolism: 5, 5
- Vitamin B6 metabolism: 4, 4
- One carbon pool by folate: 4, 4
- Starch and sucrose metabolism: 4, 3
- Drug metabolism - other enzymes: 4, 4
- Nitrogen metabolism: 4, 7
- Aminobenzoate degradation: 4, 4
- Glycerolipid metabolism: 4, 4
- Nitrotoluene degradation: 3, 2
- D-Glutamine and D-glutamate metabolism: 3, 3
- Taurine and hypotaurine metabolism: 3, 6
- Sulfur metabolism: 3, 2
- Ether lipid metabolism: 3, 2
- Drug metabolism - cytochrome P450: 3, 1
- Monoterpenoid biosynthesis: 3, 1
- D-Alanine metabolism: 2, 2
- Tryptophan metabolism: 2, 3
- Streptomycin biosynthesis: 2, 2
- Carbon fixation in photosynthetic organisms: 2, 2
- Chloroalkane and chloroalkene degradation: 2, 3
- Phenylpropanoid biosynthesis: 2, 1
- molybdenum cofactor biosynthesis: 2, 3
- Cyanoamino acid metabolism: 2, 2
- Aminoacyl-tRNA biosynthesis: 2, 3
- Fatty Acid Degradation: 2, 2
- beta-Alanine metabolism: 2, 3
- Naphthalene degradation: 2, 1
- archaetidylserine and archaetidylethanolamine biosynthesis: 2, 0
- S-methyl-5'-thioadenosine degradation III: 1, 1
- enterobacterial common antigen biosynthesis: 1, 1
- Galactose metabolism: 1, 1
- Synthesis and degradation of ketone bodies: 1, 3
- Kdo transfer to lipid IVA III (Chlamydia): 1, 3
- Inositol phosphate metabolism: 1, 1
- Biosynthesis of ansamycins: 1, 1
- cyanate degradation: 1, 4
- Pentose and glucuronate interconversions: 1, 1
- benzoyl-CoA degradation I (aerobic): 1, 1
- trehalose degradation I (low osmolarity): 1, 1
- superpathway of (Kdo)2-lipid A biosynthesis: 1, 1
- base-degraded thiamine salvage: 1, 1
- beta-alanine biosynthesis II: 1, 2
- superpathway of seleno-compound metabolism: 1, 1
- Fatty acid elongation: 1, 1
- Benzoate degradation: 1, 1
- Xylene degradation: 1, 1
- Biosynthesis of unsaturated fatty acids: 1, 2
- Glycosphingolipid biosynthesis - ganglio series: 1, 1
- Sphingolipid metabolism: 1, 1
- Steroid hormone biosynthesis: 1, 1
- Metabolism of xenobiotics by cytochrome P450: 1, 1
- Tyrosine metabolism: 1, 1
- Retinol metabolism: 1, 1
- Styrene degradation: 1, 1
- Limonene and pinene degradation: 1, 1
- L-lysine biosynthesis I: 1, 0
- oxalate degradation I: 1, 0
- iron reduction and absorption: 1, 0
- nitrogen fixation II (flavodoxin): 1, 0
- L-methionine biosynthesis IV (archaea): 1, 0
- nitrate reduction I (denitrification): 1, 0
- nitrite-dependent anaerobic methane oxidation: 1, 0
- nitrogen fixation I (ferredoxin): 1, 0

Biomass reaction Biomass Reaction: 0.4 Protein biosynthesis + 0.15 RNA transcription + 0.05 DNA replication + 0.05 Lipid + 0.2 Cofactor Pool + 20 H2O + 20 ATP => Biomass + 20 ADP + 20 Phosphate